Path2Models BMID000000141594: Purine metabolism
Organism: Pelagibacterium halotolerans (strain JCM 15775 / CGMCC 1.7692 / B2)
99 reactions and 119 genes.
The model assigns no subsystems; reactions are grouped by the KEGG pathway of their KEGG reaction, so a group may be only a fragment of its pathway. Arrows are two-way because the pipeline did not curate directions.

- pyruvate + ATP ⇌ H(+) + ADP + phosphoenolpyruvate in the intracellular. ATP:pyruvate 2-O-phosphotransferase (EC 2.7.1.40), encoded by KKY_2516 or KKY_1038 or MetaCyc_GJXT_2511_MONOMER. KEGG R00200.
- H(+) + pyruvate + GTP ⇌ H(+) + GDP(2-) + phosphoenolpyruvate in the intracellular. GTP:pyruvate 2-O-phosphotransferase (EC 2.7.1.40), encoded by KKY_2516 or KKY_1038. KEGG R00430.
- thioredoxin + GDP(2-) ⇌ thioredoxin disulfide + H2O + dGDP in the intracellular. 2'-Deoxyguanosine 5'-diphosphate:oxidized-thioredoxin 2'-oxidoreductase (EC 1.17.4.1), encoded by KKY_1558. KEGG R02019.
- dGDP + ADP ⇌ ATP + dGMP(2-) in the intracellular. ATP:dGMP phosphotransferase (EC 2.7.4.12, 2.7.4.8), encoded by KKY_1019. KEGG R02090.
- H2O + dGMP(2-) ⇌ 2'-deoxyguanosine + phosphate in the intracellular. 2'-Deoxyguanosine 5'-monophosphate phosphohydrolase (EC 3.1.3.2, 3.1.3.31, 3.1.3.5, 3.1.3.6, 3.6.1.11), encoded by KKY_1472 or KKY_2253. KEGG R01968.
- guanine + 2-deoxy-alpha-D-ribose 1-phosphate(2-) ⇌ 2'-deoxyguanosine + phosphate in the intracellular. Deoxyguanosine:orthophosphate ribosyltransferase (EC 2.4.2.1, 2.4.2.4), encoded by KKY_24 or KKY_3208 or MetaCyc_GJXT_24_MONOMER or MetaCyc_GJXT_3201_MONOMER. KEGG R01969.
- H2O + dGTP(3-) ⇌ H(+) + triphosphate(4-) + 2'-deoxyguanosine in the intracellular. dGTP triphosphohydrolase (EC 3.1.5.1), encoded by KKY_1481 or MetaCyc_GJXT_1476_MONOMER. KEGG R01856.
- H(+) + dGMP(2-) + ADP ⇌ ATP + 2'-deoxyguanosine in the intracellular. ATP:deoxyguanosine 5'-phosphotransferase (EC 2.7.1.113, 2.7.1.74), encoded by KKY_1472 or KKY_2253. KEGG R01967.
- H2O + dGTP(3-) ⇌ H(+) + diphosphate(3-) + dGMP(2-) in the intracellular. 2'-Deoxyguanosine 5'-triphosphate diphosphohydrolase (EC 3.5.4.25, 3.6.1.-, 3.6.1.19, 3.6.1.23, 3.6.1.55, 3.6.1.56), encoded by KKY_3368. KEGG R01855.
- H2O + L-glutamine zwitterion + 5-phosphoribosyl diphosphate ⇌ diphosphate(3-) + 5-phosphonato-D-ribosylaminium(1-) + L-glutamate in the intracellular. 5-phosphoribosylamine:diphosphate phospho-alpha-D-ribosyltransferase (glutamate-amidating) (EC 2.4.2.14), encoded by KKY_1002 or MetaCyc_GJXT_999_MONOMER. KEGG R01072.
- H2O + 5'-xanthylate(2-) + ATP + L-glutamine zwitterion ⇌ 2 H(+) + diphosphate(3-) + GMP(3-) + AMP + L-glutamate in the intracellular. Xanthosine-5'-phosphate:L-glutamine amido-ligase (AMP-forming) (EC 6.3.4.1, 6.3.5.2), encoded by KKY_978 or MetaCyc_GJXT_70_MONOMER or MetaCyc_GJXT_975_MONOMER or MetaCyc_GJXT_3290_MONOMER. KEGG R01231.
- H2O + ATP + L-glutamine zwitterion + N(2)-formyl-N(1)-(5-phospho-D-ribosyl)glycinamide(2-) ⇌ H(+) + 2-(Formamido)-N1-(5-prime-phosphoribosyl)acetamidine + ADP + L-glutamate + phosphate in the intracellular. 5'-Phosphoribosylformylglycinamide:L-glutamine amido-ligase (ADP-forming) (EC 6.3.5.3), encoded by KKY_1819 or KKY_1821 or KKY_1823 or MetaCyc_GJXT_1814_MONOMER or MetaCyc_GJXT_1818_MONOMER. KEGG R04463.
- H(+) + ATP + 2-(Formamido)-N1-(5-prime-phosphoribosyl)acetamidine ⇌ H(+) + 5-amino-1-(5-phosphonato-D-ribosyl)imidazol-3-ium + ADP + phosphate in the intracellular. 2-(Formamido)-N1-(5-phosphoribosyl)acetamidine cyclo-ligase (ADP-forming) (EC 6.3.3.1), encoded by KKY_1587 or MetaCyc_GJXT_1582_MONOMER. KEGG R04208.
- 2 H(+) + 5-carboxylatoamino-1-(5-O-phosphonato-D-ribosyl)imidazole(3-) + ADP + phosphate ⇌ ATP + 5-amino-1-(5-phosphonato-D-ribosyl)imidazol-3-ium + bicarbonate in the intracellular. 5-amino-1-(5-phospho-D-ribosyl)imidazole:carbon-dioxide ligase (ADP-forming) (EC 6.3.4.18), encoded by KKY_2498 or MetaCyc_GJXT_2493_MONOMER. KEGG R07404.
- 2 H(+) + 5-amino-1-(5-phosphonato-D-ribosyl)imidazole-4-carboxylate ⇌ CO(2) + 5-amino-1-(5-phosphonato-D-ribosyl)imidazol-3-ium in the intracellular. 1-(5-phospho-D-ribosyl)-5-amino-4-imidazolecarboxylate carboxy-lyase (EC 4.1.1.21), encoded by MetaCyc_GJXT_2492_MONOMER or MetaCyc_GJXT_2493_MONOMER. KEGG R04209.
- 2 H(+) + urea + H2O ⇌ CO(2) + 2 NH4(+) in the intracellular. Urea amidohydrolase (EC 3.5.1.5), encoded by KKY_3541 or KKY_3543 or KKY_3545 or MetaCyc_GJXT_3534_MONOMER or MetaCyc_GJXT_3536_MONOMER or MetaCyc_GJXT_3538_MONOMER. KEGG R00131.
- 2 H(+) + H2O + (-)-ureidoglycolate ⇌ CO(2) + 2 NH4(+) + glyoxylate in the intracellular. (S)-ureidoglycolate amidohydrolase (decarboxylating) (EC 3.5.3.19), encoded by KKY_2245 or KKY_3720 or MetaCyc_GJXT_2240_MONOMER. KEGG R00469.
- 2 H(+) + carbamoyl phosphate(2-) + ADP ⇌ CO(2) + NH4(+) + ATP in the intracellular. ATP:carbamate phosphotransferase (EC 2.7.2.2), no gene assigned. KEGG R00150.
- H2O + (S)-2-ureidoglycine ⇌ NH4(+) + (-)-ureidoglycolate in the intracellular. Ureidoglycine aminohydrolase (EC 3.5.3.-, 3.5.3.9), encoded by KKY_2244 or MetaCyc_GJXT_2239_MONOMER. KEGG R05554.
- H(+) + adenine + H2O ⇌ NH4(+) + hypoxanthine in the intracellular. Adenine aminohydrolase (EC 3.5.4.2), encoded by KKY_2230 or MetaCyc_GJXT_2225_MONOMER. KEGG R01244.
- hypoxanthine + 2-deoxy-alpha-D-ribose 1-phosphate(2-) ⇌ phosphate + 2'-deoxyinosine in the intracellular. Deoxyinosine:orthophosphate ribosyltransferase (EC 2.4.2.1, 2.4.2.4), encoded by KKY_24 or KKY_3208 or MetaCyc_GJXT_24_MONOMER or MetaCyc_GJXT_3201_MONOMER. KEGG R02748.
- H(+) + H2O + 2'-deoxyadenosine ⇌ NH4(+) + 2'-deoxyinosine in the intracellular. Deoxyadenosine aminohydrolase (EC 3.5.4.17, 3.5.4.4), no gene assigned. KEGG R02556.
- 2 H(+) + diphosphate(3-) + GMP(3-) + AMP ⇌ NH4(+) + 5'-xanthylate(2-) + ATP in the intracellular. Xanthosine-5'-phosphate:ammonia ligase (AMP-forming) (EC 6.3.4.1, 6.3.5.2), encoded by KKY_978 or MetaCyc_GJXT_975_MONOMER. KEGG R01230.
- H(+) + H2O + guanine ⇌ NH4(+) + 9H-xanthine in the intracellular. Guanine aminohydrolase (EC 3.5.4.3), encoded by KKY_2233 or MetaCyc_GJXT_2228_MONOMER. KEGG R01676.
- H(+) + H2O + adenosine ⇌ NH4(+) + inosine in the intracellular. Adenosine aminohydrolase (EC 3.5.4.4), no gene assigned. KEGG R01560.
- inosine + phosphate ⇌ IMP(2-) + H2O in the intracellular. Inosine 5'-monophosphate phosphohydrolase (EC 3.1.3.1, 3.1.3.31, 3.1.3.5), encoded by KKY_1472 or KKY_2253 or MetaCyc_GJXT_1467_MONOMER or MetaCyc_GJXT_1557_MONOMER or MetaCyc_GJXT_2248_MONOMER. KEGG R01126.
- H(+) + IMP(2-) + L-aspartate(1-) + GTP ⇌ 2 H(+) + GDP(2-) + N(6)-(1,2-dicarboxylatoethyl)-AMP(4-) + phosphate in the intracellular. IMP:L-aspartate ligase (GDP-forming) (EC 6.3.4.4), encoded by KKY_2430 or MetaCyc_GJXT_2425_MONOMER. KEGG R01135.
- AMP + fumarate(2-) ⇌ N(6)-(1,2-dicarboxylatoethyl)-AMP(4-) in the intracellular. N6-(1,2-dicarboxyethyl)AMP AMP-lyase (fumarate-forming) (EC 4.3.2.2), encoded by KKY_1811 or MetaCyc_GJXT_1806_MONOMER. KEGG R01083.
- H(+) + GMP(3-) + ATP ⇌ GDP(2-) + ADP in the intracellular. ATP:GMP phosphotransferase (EC 2.7.4.8), encoded by KKY_1019 or MetaCyc_GJXT_1016_MONOMER. KEGG R00332.
- H(+) + guanosine 3',5'-bis(diphosphate) + H2O ⇌ diphosphate(3-) + GDP(2-) in the intracellular. guanosine-3',5'-bis(diphosphate) 3'-diphosphohydrolase (EC 3.1.7.2), encoded by KKY_1101 or MetaCyc_GJXT_1098_MONOMER. KEGG R00336.
- A 3'-phosphopolynucleotide + phosphate ⇌ GDP(2-) + A 3'-phosphopolynucleotide in the intracellular. polyribonucleotide:phosphate guanylyltransferase (EC 2.7.7.8), encoded by KKY_3448. KEGG R00439.
- A 3'-phosphopolynucleotide + phosphate ⇌ A 3'-phosphopolynucleotide + ADP in the intracellular. polyribonucleotide:phosphate adenylyltransferase (EC 2.7.7.8), encoded by KKY_3448. KEGG R00437.
- ATP + A 3'-phosphopolynucleotide ⇌ diphosphate(3-) + A 3'-phosphopolynucleotide in the intracellular. ATP:polynucleotide adenylyltransferase (EC 2.7.7.19, 2.7.7.48, 2.7.7.6), encoded by KKY_1100 or KKY_1647 or KKY_1679 or KKY_1680. KEGG R00435.
- A 3'-phosphopolynucleotide + GTP ⇌ diphosphate(3-) + A 3'-phosphopolynucleotide in the intracellular. GTP:RNA guanylyltransferase (DNA-directed) (EC 2.7.7.48, 2.7.7.6), encoded by KKY_1100 or KKY_1647 or KKY_1679 or KKY_1680. KEGG R00441.
- diphosphate(3-) + DNA ⇌ dATP + DNA in the intracellular. Deoxyadenosine 5'-triphosphate:DNA deoxynucleotidyltransferase (DNA-directed) (EC 2.7.7.7), encoded by KKY_1032 or KKY_1335 or KKY_1424 or KKY_3323 or KKY_3335 or KKY_3419 or KKY_3719 or KKY_49. KEGG R00375.
- ATP + dADP ⇌ dATP + ADP in the intracellular. ATP:dADP phosphotransferase (EC 2.7.4.6), encoded by KKY_1038 or KKY_2516 or MetaCyc_GJXT_1035_MONOMER. KEGG R01137.
- pyruvate + dATP ⇌ H(+) + dADP + phosphoenolpyruvate in the intracellular. dATP:pyruvate 2-O-phosphotransferase (EC 2.7.1.40), encoded by KKY_2516 or KKY_1038. KEGG R01138.
- thioredoxin + ADP ⇌ thioredoxin disulfide + H2O + dADP in the intracellular. 2'-Deoxyadenosine 5'-diphosphate:oxidized-thioredoxin 2'-oxidoreductase (EC 1.17.4.1), encoded by KKY_1558. KEGG R02017.
- dADP + ADP ⇌ ATP + dAMP in the intracellular. ATP:dAMP phosphotransferase (EC 2.7.4.11, 2.7.4.3), encoded by KKY_1650. KEGG R01547.
- H2O + dAMP ⇌ 2'-deoxyadenosine + phosphate in the intracellular. 2'-Deoxyadenosine 5'-monophosphate phosphohydrolase (EC 3.1.3.5), encoded by KKY_1472 or KKY_2253. KEGG R02088.
- adenine + 2-deoxy-alpha-D-ribose 1-phosphate(2-) ⇌ 2'-deoxyadenosine + phosphate in the intracellular. Deoxyadenosine:orthophosphate ribosyltransferase (EC 2.4.2.1, 2.4.2.4), encoded by KKY_24 or KKY_3208 or MetaCyc_GJXT_24_MONOMER or MetaCyc_GJXT_3201_MONOMER. KEGG R02557.
- H(+) + dAMP + ADP ⇌ ATP + 2'-deoxyadenosine in the intracellular. ATP:deoxyadenosine 5'-phosphotransferase (EC 2.7.1.74, 2.7.1.76), encoded by KKY_1472 or KKY_2253. KEGG R02089.
- pyruvate + dGTP(3-) ⇌ H(+) + dGDP + phosphoenolpyruvate in the intracellular. dGTP:pyruvate 2-O-phosphotransferase (EC 2.7.1.40), encoded by KKY_2516 or KKY_1038. KEGG R01858.
- H(+) + ATP + dGDP ⇌ dGTP(3-) + ADP in the intracellular. ATP:dGDP phosphotransferase (EC 2.7.4.6), encoded by KKY_1038 or KKY_2516 or MetaCyc_GJXT_1035_MONOMER. KEGG R01857.
- diphosphate(3-) + DNA ⇌ dGTP(3-) + DNA in the intracellular. Deoxyguanosine 5'-triphosphate:DNA deoxynucleotidyltransferase (DNA-directed) (EC 2.7.7.7), encoded by KKY_1032 or KKY_1335 or KKY_1424 or KKY_3323 or KKY_3335 or KKY_3419 or KKY_3719 or KKY_49. KEGG R00376.
- adenine + 5-phosphoribosyl diphosphate ⇌ diphosphate(3-) + AMP in the intracellular. AMP:diphosphate phospho-D-ribosyltransferase (EC 2.4.2.7, 2.4.2.8), encoded by KKY_2193 or MetaCyc_GJXT_2188_MONOMER. KEGG R00190.
- H(+) + ATP + sulfate ⇌ diphosphate(3-) + adenosine 5'-phosphosulfate in the intracellular. ATP:sulfate adenylyltransferase (EC 2.7.7.4), encoded by KKY_1295 or KKY_1296 or KKY_3118 or KKY_3119 or MetaCyc_GJXT_1290_MONOMER or MetaCyc_GJXT_3111_MONOMER. KEGG R00529.
- H(+) + 3'-phosphoadenosine-5'-phosphosulfate + ADP ⇌ adenosine 5'-phosphosulfate + ATP in the intracellular. ATP:adenylylsulfate 3'-phosphotransferase (EC 2.7.1.25), encoded by KKY_1296 or KKY_3119 or MetaCyc_GJXT_1291_MONOMER or MetaCyc_GJXT_3112_MONOMER. KEGG R00509.
- H2O + ITP(3-) ⇌ H(+) + diphosphate(3-) + IMP(2-) in the intracellular. Inosine 5'-triphosphate pyrophosphohydrolase (EC 3.6.1.-, 3.6.1.19, 3.6.1.8), encoded by KKY_1402 or KKY_3368. KEGG R00720.
- H(+) + NADH(2-) + 5'-xanthylate(2-) ⇌ IMP(2-) + H2O + NAD(+) in the intracellular. IMP:NAD+ oxidoreductase (EC 1.1.1.205), encoded by KKY_968 or MetaCyc_GJXT_965_MONOMER or MetaCyc_GJXT_2124_MONOMER. KEGG R01130.
- IMP(2-) + H2O ⇌ 5-formamido-1-(5-phospho-D-ribosyl)imidazole-4-carboxamide(2-) in the intracellular. IMP 1,2-hydrolase (decyclizing) (EC 2.1.2.3, 3.5.4.10), encoded by KKY_3223 or MetaCyc_GJXT_3216_MONOMER. KEGG R01127.
- 10-formyltetrahydrofolate(2-) + 5-amino-1-(5-phospho-D-ribosyl)imidazole-4-carboxamide(2-) ⇌ 5-formamido-1-(5-phospho-D-ribosyl)imidazole-4-carboxamide(2-) + (6S)-5,6,7,8-tetrahydrofolate in the intracellular. 10-Formyltetrahydrofolate:5'-phosphoribosyl-5-amino-4-imidazolecarboxamide formyltransferase (EC 2.1.2.3), encoded by KKY_3223 or KKY_1588 or MetaCyc_GJXT_3216_MONOMER. KEGG R04560.
- ATP + 5-amino-1-(5-phospho-D-ribosyl)imidazole-4-carboxamide(2-) + formate ⇌ 5-formamido-1-(5-phospho-D-ribosyl)imidazole-4-carboxamide(2-) + ADP + phosphate in the intracellular. 5-formaminoimidazole-4-carboxamide-1-beta-D-ribofuranosyl 5'-monophosphate synthetase (EC 6.3.4.-), encoded by KKY_3223. KEGG R06975.
- H(+) + N(2)-formyl-N(1)-(5-phospho-D-ribosyl)glycinamide(2-) + (6S)-5,6,7,8-tetrahydrofolate ⇌ 10-formyltetrahydrofolate(2-) + N(1)-(5-phospho-D-ribosyl)glycinamide(1-) in the intracellular. 10-Formyltetrahydrofolate:5'-phosphoribosylglycinamide formyltransferase (EC 2.1.2.2), encoded by KKY_1588 or KKY_3223 or MetaCyc_GJXT_1583_MONOMER. KEGG R04325.
- H(+) + N(1)-(5-phospho-D-ribosyl)glycinamide(1-) + ADP + phosphate ⇌ glycine + ATP + 5-phosphonato-D-ribosylaminium(1-) in the intracellular. 5-Phospho-D-ribosylamine:glycine ligase (ADP-forming) (EC 6.3.4.13), encoded by KKY_479 or MetaCyc_GJXT_478_MONOMER. KEGG R04144.
- hypoxanthine + 5-phosphoribosyl diphosphate ⇌ diphosphate(3-) + IMP(2-) in the intracellular. IMP:diphosphate phospho-D-ribosyltransferase (EC 2.4.2.8), encoded by MetaCyc_GJXT_1796_MONOMER. KEGG R01132.
- H2O + GTP ⇌ H(+) + diphosphate(3-) + GMP(3-) in the intracellular. GTP diphosphohydrolase (diphosphate-forming) (EC 3.5.4.25, 3.6.1.19, 3.6.1.55, 3.6.1.8, 3.6.1.9), encoded by KKY_1402 or KKY_3368. KEGG R00426.
- guanosine + phosphate ⇌ GMP(3-) + H2O in the intracellular. Guanosine 5'-monophosphate phosphohydrolase (EC 3.1.3.1, 3.1.3.2, 3.1.3.25, 3.1.3.31, 3.1.3.5, 3.1.3.6, 3.6.1.11), encoded by KKY_1472 or KKY_2253 or MetaCyc_GJXT_1467_MONOMER or MetaCyc_GJXT_1557_MONOMER or MetaCyc_GJXT_2248_MONOMER. KEGG R01227.
- guanine + 5-phosphoribosyl diphosphate ⇌ diphosphate(3-) + GMP(3-) in the intracellular. GMP:diphosphate 5-phospho-alpha-D-ribosyltransferase (EC 2.4.2.22, 2.4.2.7, 2.4.2.8), encoded by KKY_1801 or KKY_2193 or MetaCyc_GJXT_1796_MONOMER. KEGG R01229.
- H(+) + diphosphate(3-) + 5'-xanthylate(2-) ⇌ XTP(3-) + H2O in the intracellular. XTP pyrophosphohydrolase (EC 3.6.1.-, 3.6.1.19), encoded by KKY_3368. KEGG R02720.
- 9H-xanthine + 5-phosphoribosyl diphosphate ⇌ diphosphate(3-) + 5'-xanthylate(2-) in the intracellular. XMP:pyrophosphate phosphoribosyltransferase (EC 2.4.2.22, 2.4.2.8), encoded by KKY_1801 or MetaCyc_GJXT_1796_MONOMER. KEGG R02142.
- H2O + ATP ⇌ H(+) + diphosphate(3-) + AMP in the intracellular. ATP diphosphohydrolase (diphosphate-forming) (EC 3.6.1.8, 6.5.1.1, 6.5.1.3), encoded by KKY_1402. KEGG R00087.
- dITP + H2O ⇌ H(+) + diphosphate(3-) + dIMP in the intracellular. 2'-Deoxyinosine-5'-triphosphate pyrophosphohydrolase (EC 3.6.1.-, 3.6.1.19), encoded by KKY_3368. KEGG R03531.
- 5-phosphoribosyl diphosphate + 5-amino-4-imidazolecarboxyamide ⇌ diphosphate(3-) + 5-amino-1-(5-phospho-D-ribosyl)imidazole-4-carboxamide(2-) in the intracellular. 1-(5'-Phosphoribosyl)-5-amino-4-imidazolecarboxamide:pyrophosphate phosphoribosyltransferase (EC 2.4.2.7), encoded by KKY_2193. KEGG R04378.
- (2S)-2-[5-amino-1-(5-O-phosphonato-beta-D-ribosyl)imidazole-4-carboxamido]succinate ⇌ 5-amino-1-(5-phospho-D-ribosyl)imidazole-4-carboxamide(2-) + fumarate(2-) in the intracellular. 1-(5'-Phosphoribosyl)-5-amino-4-(N-succinocarboxamide)-imidazole AMP-lyase (EC 4.3.2.2), encoded by KKY_1811 or MetaCyc_GJXT_1806_MONOMER. KEGG R04559.
- ATP ⇌ diphosphate(3-) + 3',5'-cyclic AMP(1-) in the intracellular. ATP diphosphate-lyase (cyclizing; 3',5'-cyclic-AMP-forming) (EC 4.6.1.1), encoded by MetaCyc_GJXT_2211_MONOMER or MetaCyc_GJXT_2998_MONOMER. KEGG R00089.
- H2O + 5'-xanthylate(2-) ⇌ xanthosine + phosphate in the intracellular. Xanthosine 5'-phosphate phosphohydrolase (EC 3.1.3.5), encoded by KKY_1472 or KKY_2253 or MetaCyc_GJXT_1467_MONOMER or MetaCyc_GJXT_1557_MONOMER or MetaCyc_GJXT_2248_MONOMER. KEGG R02719.
- 9H-xanthine + alpha-D-ribose 1-phosphate(2-) ⇌ xanthosine + phosphate in the intracellular. Xanthosine:orthophosphate ribosyltransferase (EC 2.4.2.-, 2.4.2.1), encoded by KKY_24 or KKY_3208 or MetaCyc_GJXT_24_MONOMER or MetaCyc_GJXT_3201_MONOMER. KEGG R02297.
- H2O + xanthosine ⇌ 9H-xanthine + beta-D-ribose in the intracellular. Xanthosine ribohydrolase (EC 3.2.2.1), encoded by KKY_2267. KEGG R02143.
- H2O + adenosine ⇌ adenine + beta-D-ribose in the intracellular. Adenosine ribohydrolase (EC 3.2.2.1, 3.2.2.7, 3.2.2.8), encoded by KKY_2267 or KKY_24 or KKY_3208. KEGG R01245.
- H2O + inosine ⇌ hypoxanthine + beta-D-ribose in the intracellular. Inosine ribohydrolase (EC 3.2.2.1, 3.2.2.2, 3.2.2.8), encoded by KKY_2267. KEGG R01770.
- H2O + guanosine ⇌ guanine + beta-D-ribose in the intracellular. Guanosine ribohydrolase (EC 3.2.2.1, 3.2.2.2, 3.2.2.8), encoded by KKY_2267. KEGG R01677.
- guanine + alpha-D-ribose 1-phosphate(2-) ⇌ guanosine + phosphate in the intracellular. guanosine:phosphate alpha-D-ribosyltransferase (EC 2.4.2.1, 2.4.2.15), encoded by KKY_24 or KKY_3208. KEGG R02147.
- hypoxanthine + alpha-D-ribose 1-phosphate(2-) ⇌ inosine + phosphate in the intracellular. inosine:phosphate alpha-D-ribosyltransferase (EC 2.4.2.1, 2.4.2.15, 2.4.2.44), encoded by KKY_24 or KKY_3208 or MetaCyc_GJXT_24_MONOMER or MetaCyc_GJXT_3201_MONOMER. KEGG R01863.
- H2O + hypoxanthine + NAD(+) ⇌ H(+) + NADH(2-) + 9H-xanthine in the intracellular. hypoxanthine:NAD+ oxidoreductase (EC 1.1.1.204, 1.17.1.4), encoded by KKY_2236 or KKY_2237. KEGG R01768.
- H(+) + NADH(2-) + 7,9-dihydro-1H-purine-2,6,8(3H)-trione ⇌ 9H-xanthine + H2O + NAD(+) in the intracellular. xanthine:NAD+ oxidoreductase (EC 1.1.1.204, 1.17.1.4), encoded by KKY_2236 or KKY_2237. KEGG R02103.
- H2O + hypoxanthine + dioxygen ⇌ 9H-xanthine + hydrogen peroxide in the intracellular. Hypoxanthine:oxygen oxidoreductase (EC 1.17.1.4, 1.17.3.2, 1.2.3.11), encoded by KKY_2236 or KKY_2237. KEGG R01769.
- hydrogen peroxide + 7,9-dihydro-1H-purine-2,6,8(3H)-trione ⇌ 9H-xanthine + H2O + dioxygen in the intracellular. Xanthine:oxygen oxidoreductase (EC 1.17.3.2), encoded by KKY_2236 or KKY_2237. KEGG R02107.
- adenine + D-ribose 5-phosphate ⇌ AMP + H2O in the intracellular. AMP phosphoribohydrolase (EC 3.2.2.4), encoded by KKY_1578 or MetaCyc_GJXT_1573_MONOMER. KEGG R00182.
- adenosine + phosphate ⇌ adenine + alpha-D-ribose 1-phosphate(2-) in the intracellular. Adenosine:phosphate alpha-D-ribosyltransferase (EC 2.4.2.1, 2.4.2.28), encoded by KKY_24 or KKY_3208 or KKY_2267 or MetaCyc_GJXT_24_MONOMER or MetaCyc_GJXT_3201_MONOMER. KEGG R01561.
- alpha-D-ribose 1-phosphate(2-) ⇌ D-ribose 5-phosphate in the intracellular. D-Ribose 1,5-phosphomutase (EC 5.4.2.2, 5.4.2.7), encoded by KKY_29 or KKY_2044 or MetaCyc_GJXT_29_MONOMER. KEGG R01057.
- H(+) + AMP + 5-phosphoribosyl diphosphate ⇌ ATP + D-ribose 5-phosphate in the intracellular. ATP:D-ribose-5-phosphate diphosphotransferase (EC 2.7.6.1), encoded by KKY_2177 or MetaCyc_GJXT_2172_MONOMER. KEGG R01049.
- H(+) + GTP + ADP ⇌ ATP + GDP(2-) in the intracellular. ATP:GDP phosphotransferase (EC 2.7.4.6, 2.7.4.8), encoded by KKY_1038 or KKY_2516 or MetaCyc_GJXT_1035_MONOMER. KEGG R00330.
- H(+) + H2O + GTP ⇌ H(+) + GDP(2-) + phosphate in the intracellular. GTP phosphohydrolase (EC 3.6.1.15, 3.6.1.3, 3.6.1.5, 3.6.5.-, 3.6.5.1, 3.6.5.2, 3.6.5.3, 3.6.5.4, 3.6.5.5, 3.6.5.6, 3.6.5.n1), encoded by MetaCyc_GJXT_492_MONOMER or MetaCyc_GJXT_3361_MONOMER. KEGG R00335.
- urea + glyoxylate ⇌ (-)-ureidoglycolate in the intracellular. (S)-ureidoglycolate urea-lyase (glyoxylate-forming) (EC 4.3.2.3), encoded by KKY_2567 or MetaCyc_GJXT_2240_MONOMER. KEGG R00776.
- H(+) + (2S)-2-[5-amino-1-(5-O-phosphonato-beta-D-ribosyl)imidazole-4-carboxamido]succinate + ADP + phosphate ⇌ ATP + L-aspartate(1-) + 5-amino-1-(5-phosphonato-D-ribosyl)imidazole-4-carboxylate in the intracellular. 1-(5-Phosphoribosyl)-5-amino-4-carboxyimidazole:L-aspartate ligase (ADP-forming) (EC 6.3.2.6), encoded by KKY_1818 or MetaCyc_GJXT_1813_MONOMER. KEGG R04591.
- 5-amino-1-(5-phosphonato-D-ribosyl)imidazole-4-carboxylate ⇌ 5-carboxylatoamino-1-(5-O-phosphonato-D-ribosyl)imidazole(3-) in the intracellular. 5-carboxyamino-1-(5-phospho-D-ribosyl)imidazole carboxymutase (EC 5.4.99.18), encoded by KKY_2497 or MetaCyc_GJXT_2492_MONOMER. KEGG R07405.
- ATP + ADP ⇌ ATP + ADP in the intracellular. ATP:ADP phosphatransferase (EC 2.4.2.12, 2.7.4.6, 3.6.4.10), encoded by KKY_1038 or KKY_2516. KEGG R00124.
- AMP + ATP ⇌ 2 ADP in the intracellular. ATP:AMP phosphotransferase (EC 2.7.4.3), encoded by KKY_1650 or MetaCyc_GJXT_1645_MONOMER. KEGG R00127.
- H(+) + ATP + IDP ⇌ ITP(3-) + ADP in the intracellular. ATP:IDP phosphotransferase (EC 2.7.4.6), encoded by KKY_1038. KEGG R00722.
- H(+) + 5-hydroxy-2-oxo-4-ureido-2,5-dihydro-1H-imidazole-5-carboxylate ⇌ 5-hydroxyisouric acid + H2O in the intracellular. 5-hydroxyisourate amidohydrolase (EC 3.5.2.17), encoded by KKY_2238. KEGG R06601.
- 2 H(+) + guanosine 3',5'-bis(diphosphate) + phosphate ⇌ H(+) + guanosine 3'-diphosphate 5'-triphosphate + H2O in the intracellular. guanosine 3'-diphosphate 5'-triphosphate 5'-phosphohydrolase (EC 3.6.1.11, 3.6.1.40), encoded by KKY_1583 or KKY_957. KEGG R03409.
- H(+) + AMP + guanosine 3'-diphosphate 5'-triphosphate ⇌ ATP + GTP in the intracellular. ATP:GTP 3'-diphosphotransferase (EC 2.7.6.5), encoded by MetaCyc_GJXT_1098_MONOMER. KEGG R00429.
- H2O + 2',3'-cyclic GMP ⇌ H(+) + 3'-GMP in the intracellular. 2',3'-Cyclic GMP 3'-nucleotidohydrolase (EC 3.1.4.16), encoded by KKY_2108. KEGG R05135.
- H2O + 2',3'-cyclic AMP ⇌ H(+) + 3'-AMP in the intracellular. 2',3'-Cyclic AMP 3'-nucleotidohydrolase (EC 3.1.4.16), encoded by KKY_2108. KEGG R03537.
- H2O + ATP ⇌ H(+) + ADP + phosphate in the intracellular. ATP phosphohydrolase (EC 3.6.3.6), encoded by KKY_1402 or MetaCyc_GJXT_612_MONOMER or MetaCyc_GJXT_1618_MONOMER or MetaCyc_GJXT_1879_MONOMER or MetaCyc_GJXT_3186_MONOMER. KEGG R00086.
- dIDP + ATP ⇌ dITP + ADP in the intracellular. ATP:dIDP phosphotransferase (EC 2.7.4.6), encoded by KKY_1038. KEGG R03530.
- H(+) + AMP + ADP ⇌ adenosine + ATP in the intracellular. ATP:adenosine 5'-phosphotransferase (EC 2.7.1.20, 2.7.1.74), encoded by KKY_1472 or KKY_2253. KEGG R00185.
- adenosine + phosphate ⇌ AMP + H2O in the intracellular. Adenosine 5'-monophosphate phosphohydrolase (EC 3.1.3.1, 3.1.3.2, 3.1.3.31, 3.1.3.5, 3.1.3.6, 3.6.1.11, 3.6.1.5, 3.6.1.9), encoded by KKY_1472 or KKY_2253 or MetaCyc_GJXT_1467_MONOMER or MetaCyc_GJXT_1557_MONOMER or MetaCyc_GJXT_2248_MONOMER. KEGG R00183.

Genes: KKY_2516, KKY_1038, MetaCyc_GJXT_2511_MONOMER, KKY_2177, MetaCyc_GJXT_2172_MONOMER, KKY_29, KKY_2044, MetaCyc_GJXT_29_MONOMER, KKY_1558, KKY_2244, MetaCyc_GJXT_2239_MONOMER, KKY_1002, MetaCyc_GJXT_999_MONOMER, KKY_479, MetaCyc_GJXT_478_MONOMER, KKY_1588, KKY_3223, MetaCyc_GJXT_1583_MONOMER, KKY_1587, MetaCyc_GJXT_1582_MONOMER, MetaCyc_GJXT_3216_MONOMER, KKY_1811, MetaCyc_GJXT_1806_MONOMER, KKY_1818, MetaCyc_GJXT_1813_MONOMER, KKY_3448, KKY_1100, KKY_1647, KKY_1679, KKY_1680, KKY_1032, KKY_1335, KKY_1424, KKY_3323, KKY_3335, KKY_3419, KKY_3719, KKY_49, MetaCyc_GJXT_1035_MONOMER, KKY_1650, MetaCyc_GJXT_1645_MONOMER, KKY_2430, MetaCyc_GJXT_2425_MONOMER, KKY_1472, KKY_2253, MetaCyc_GJXT_1467_MONOMER, MetaCyc_GJXT_1557_MONOMER, MetaCyc_GJXT_2248_MONOMER, KKY_2193, MetaCyc_GJXT_2188_MONOMER, KKY_24, KKY_3208, MetaCyc_GJXT_24_MONOMER, MetaCyc_GJXT_3201_MONOMER, KKY_1578, MetaCyc_GJXT_1573_MONOMER, KKY_2267, KKY_2230, MetaCyc_GJXT_2225_MONOMER, KKY_968, MetaCyc_GJXT_965_MONOMER, MetaCyc_GJXT_2124_MONOMER, KKY_978, MetaCyc_GJXT_975_MONOMER, MetaCyc_GJXT_70_MONOMER, MetaCyc_GJXT_3290_MONOMER, KKY_1019, MetaCyc_GJXT_1016_MONOMER, KKY_2233, MetaCyc_GJXT_2228_MONOMER, KKY_2567, MetaCyc_GJXT_2240_MONOMER, KKY_3541, KKY_3543, KKY_3545, MetaCyc_GJXT_3534_MONOMER, MetaCyc_GJXT_3536_MONOMER, MetaCyc_GJXT_3538_MONOMER, KKY_2245, KKY_3720, KKY_2238, KKY_1101, MetaCyc_GJXT_1098_MONOMER, KKY_1583, KKY_957, KKY_1295, KKY_1296, KKY_3118, KKY_3119, MetaCyc_GJXT_1290_MONOMER, MetaCyc_GJXT_3111_MONOMER, MetaCyc_GJXT_1291_MONOMER, MetaCyc_GJXT_3112_MONOMER, KKY_2236, KKY_2237, KKY_1819, KKY_1821, KKY_1823, MetaCyc_GJXT_1814_MONOMER, MetaCyc_GJXT_1818_MONOMER, KKY_1402, KKY_3368, KKY_1801, MetaCyc_GJXT_1796_MONOMER, KKY_2108, KKY_1481, MetaCyc_GJXT_1476_MONOMER, MetaCyc_GJXT_612_MONOMER, MetaCyc_GJXT_1618_MONOMER, MetaCyc_GJXT_1879_MONOMER, MetaCyc_GJXT_3186_MONOMER, KKY_2498, MetaCyc_GJXT_2493_MONOMER, KKY_2497, MetaCyc_GJXT_2492_MONOMER, MetaCyc_GJXT_2211_MONOMER, MetaCyc_GJXT_2998_MONOMER, MetaCyc_GJXT_492_MONOMER, MetaCyc_GJXT_3361_MONOMER